# Pentose and glucuronate interconversions - Bacillus sp. SB49
KEGG pathway basb00040
Organism: Bacillus sp. SB49 (Prokaryotes > Bacteria > Bacilli > Bacillus)
Derived from the reference map by orthology, which does not show that the pathway is active here.
Class: Metabolism > Carbohydrate metabolism

[Reactions]
UDP-glucose <=> UDP-glucuronate. UDP-glucose + H2O + 2 NAD+ <=> UDP-glucuronate + 2 NADH + 2 H+ (R00286, EC 1.1.1.22). Catalysed by UDPglucose 6-dehydrogenase: M662_16525.
Xylitol <=> D-Xylulose. Xylitol + NAD+ <=> D-Xylulose + NADH + H+ (R01896, EC 1.1.1.14). Catalysed by L-iditol 2-dehydrogenase: M662_01120, M662_01125.
D-Glucose 1-phosphate => UDP-glucose. UTP + D-Glucose 1-phosphate <=> Diphosphate + UDP-glucose (R00289, EC 2.7.7.9). Catalysed by UTP--glucose-1-phosphate uridylyltransferase: galU (M662_14635), galU (M662_16590), galU (M662_18205).
D-Glucuronate <=> D-Fructuronate (R01482, EC 5.3.1.12). Catalysed by glucuronate isomerase: uxaC (M662_15505).
D-Mannonate <=> 2-Dehydro-3-deoxy-D-gluconate. D-Mannonate <=> 2-Dehydro-3-deoxy-D-gluconate + H2O (R05606, EC 4.2.1.8). Catalysed by mannonate dehydratase: M662_15500.
D-Galacturonate <=> D-Tagaturonate (R01983, EC 5.3.1.12). Catalysed by glucuronate isomerase: uxaC.
2,5-Dioxopentanoate => 2-Oxoglutarate. 2,5-Dioxopentanoate + NAD+ + H2O <=> 2-Oxoglutarate + NADH + H+ (R11768, EC 1.2.1.-). Catalysed by alpha-ketoglutaric semialdehyde dehydrogenase: M662_10985.
D-Ribulose 5-phosphate <=> D-Xylulose 5-phosphate (R01529, EC 5.1.3.1). Catalysed by ribulose-phosphate 3-epimerase: M662_08900, M662_19175.
